One subsystem of SRR9220222.asm1 (Gibbons-Lab/2021_microbiome_course_data), a genome-scale metabolic model of an organism or community that the file does not name: 8 reactions and 3 genes.
The model file names no subsystems; reactions are grouped by the subsystem or pathway that their identifiers have in BiGG, VMH, KEGG or MetaCyc, so a group may be only a fragment of its pathway.

- Ethanesulfonate + Flavin mononucleotide reduced C17H21N4O9P + O2 -> Acetaldehyde + FMN C17H19N4O9P + H2O + H+ + Sulfite in the cytosol. FMN dependent monooxygenase  ethanesulfonate, encoded by k141_23_27. MetaNetX MNXR99486.
- 3 H2O + Hydrogen sulfide + 3 NADP+ <-> 5 H+ + 3 NADPH + Sulfite in the cytosol. Sulfite reductase  NADPH2 (EC 1.8.1.2), encoded by k141_77_110 or k141_77_111. Rhea 13801, 13802; KEGG R00858; MetaNetX MNXR104650.
- Butanesulfonate + Flavin mononucleotide reduced C17H21N4O9P + O2 -> Butanal + FMN C17H19N4O9P + H2O + H+ + Sulfite in the cytosol. FMN dependent monooxygenase  butanesulfonate, encoded by k141_23_27. MetaNetX MNXR99488.
- Flavin mononucleotide reduced C17H21N4O9P + Hexanesulfonate + O2 -> FMN C17H19N4O9P + H2O + H+ + Hexanal + Sulfite in the cytosol. FMN dependent monooxygenase  hexanesulfonate, encoded by k141_23_27. MetaNetX MNXR99490.
- Flavin mononucleotide reduced C17H21N4O9P + O2 + Taurine -> Aminoacetaldehyde C2H5NO + FMN C17H19N4O9P + H2O + H+ + Sulfite in the cytosol. FMN dependent monooxygenase  taurine, encoded by k141_23_27. MetaNetX MNXR99492.
- Flavin mononucleotide reduced C17H21N4O9P + O2 + Sulfoacetate -> FMN C17H19N4O9P + Glyoxylate + H2O + H+ + Sulfite in the cytosol. FMN dependent monooxygenase  sulfoacetate, encoded by k141_23_27. MetaNetX MNXR99494.
- Flavin mononucleotide reduced C17H21N4O9P + Isethionate + O2 -> FMN C17H19N4O9P + Glycolaldehyde + H2O + H+ + Sulfite in the cytosol. FMN dependent monooxygenase  isethionate, encoded by k141_23_27. MetaNetX MNXR99496.
- Flavin mononucleotide reduced C17H21N4O9P + Methanesulfonate + O2 -> Formaldehyde + FMN C17H19N4O9P + H2O + H+ + Sulfite in the cytosol. FmnRD dependent monooxygenase  methanesulfonate, encoded by k141_23_27. MetaNetX MNXR99497.

Genes: k141_23_27, k141_77_110, k141_77_111

Subsystem: Phosphate and sulfur